Pathway: Aminobenzoate degradation - Lactococcus lactis subsp. cremoris MG1363
KEGG pathway llm00627
Organism: Lactococcus lactis subsp. cremoris MG1363 (Prokaryotes > Bacteria > Bacilli > Lactococcus)
Projected from a reference pathway through KEGG orthologs, so not all of it need apply to this organism.
Class: Metabolism > Xenobiotics biodegradation and metabolism

[Reactions]
Benzoyl phosphate => Benzoate. Benzoyl phosphate + H2O <=> Benzoate + Orthophosphate (R01421, EC 3.6.1.7). Catalysed by acylphosphatase: llmg_0568.
Benzamide => Benzoate. Benzamide + H2O <=> Benzoate + Ammonia (R05590, EC 3.5.1.4). Catalysed by amidase: llmg_0177.
